ME_matrix_GlcAer_WT (opencobra/cobratoolbox): Transport (part 9 of 35)
Organism: an organism or community that the file does not name
11948 reactions.
The model file names no subsystems; reactions are grouped by the subsystem or pathway that their identifiers have in BiGG, VMH, KEGG or MetaCyc, so a group may be only a fragment of its pathway.

3177. b2254_maturation1
   Def_mono + Map_mono + b2254 [aa] <-> b2254_def_map_cplx

3178. b2254_maturation2
   b2254_def_map_cplx + 2 H2O -> Def_mono_inact + Map_mono_inact + b2254 [mitochondrion] + for + met-L

3179. b2254_fold_spon
   b2254 [mitochondrion] -> YfbF_mono

3180. b2255_maturation1
   Def_mono + b2255 [aa] <-> b2255_def_cplx

3181. b2255_maturation2
   b2255_def_cplx + H2O -> Def_mono_inact + b2255 [mitochondrion] + for

3182. b2255_fold_spon
   b2255 [mitochondrion] -> YfbG_mono

3183. b2256_maturation1
   Def_mono + Map_mono + b2256 [aa] <-> b2256_def_map_cplx

3184. b2256_maturation2
   b2256_def_map_cplx + 2 H2O -> Def_mono_inact + Map_mono_inact + b2256 [mitochondrion] + for + met-L

3185. b2256_fold_spon
   b2256 [mitochondrion] -> YfbH_mono

3186. b2257_maturation1
   Def_mono + Map_mono + b2257 [aa] <-> b2257_def_map_cplx

3187. b2257_maturation2
   b2257_def_map_cplx + 2 H2O -> Def_mono_inact + Map_mono_inact + b2257 [mitochondrion] + for + met-L

3188. b2257_fold_spon
   b2257 [mitochondrion] -> ArnT_mono

3189. ArnT_export[p]
   ArnT_mono -> ArnT_mono [compartment p]

3190. LA4NTpp_ArnT[p]_A
   Core oligosaccharide lipid A [compartment p] + Undecaprenyl phosphate-4-amino-4-deoxy-L-arabinose [compartment p] + ArnT_mono [compartment p] -> ArnT_uLa4n[p]_cplx

3191. DM_ArnT_mono[p]
   ArnT_mono [compartment p] + DM_ArnT_mono[p]_ProtM_min_slack + 100000 DM_ArnT_mono[p]_ProtM_max_slack ->

3192. b2258_maturation1
   Def_mono + Map_mono + b2258 [aa] <-> b2258_def_map_cplx

3193. b2258_maturation2
   b2258_def_map_cplx + 2 H2O -> Def_mono_inact + Map_mono_inact + b2258 [mitochondrion] + for + met-L

3194. b2258_fold_spon
   b2258 [mitochondrion] -> YfbJ_mono

3195. b2260_maturation1
   Def_mono + Map_mono + b2260 [aa] <-> b2260_def_map_cplx

3196. b2260_maturation2
   b2260_def_map_cplx + 2 H2O -> Def_mono_inact + Map_mono_inact + b2260 [mitochondrion] + for + met-L

3197. b2260_fold_spon
   b2260 [mitochondrion] -> MenE_mono

3198. b2261_maturation1
   Def_mono + Map_mono + b2261 [aa] <-> b2261_def_map_cplx

3199. b2261_maturation2
   b2261_def_map_cplx + 2 H2O -> Def_mono_inact + Map_mono_inact + b2261 [mitochondrion] + for + met-L

3200. b2261_fold_spon
   b2261 [mitochondrion] -> MenC_mono

3201. b2262_maturation1
   Def_mono + Map_mono + b2262 [aa] <-> b2262_def_map_cplx

3202. b2262_maturation2
   b2262_def_map_cplx + 2 H2O -> Def_mono_inact + Map_mono_inact + b2262 [mitochondrion] + for + met-L

3203. b2262_fold_spon
   b2262 [mitochondrion] -> MenB_mono

3204. b2263_maturation1
   Def_mono + Map_mono + b2263 [aa] <-> b2263_def_map_cplx

3205. b2263_maturation2
   b2263_def_map_cplx + 2 H2O -> Def_mono_inact + Map_mono_inact + b2263 [mitochondrion] + for + met-L

3206. b2263_fold_spon
   b2263 [mitochondrion] -> YfbB_mono

3207. b2264_maturation1
   Def_mono + Map_mono + b2264 [aa] <-> b2264_def_map_cplx

3208. b2264_maturation2
   b2264_def_map_cplx + 2 H2O -> Def_mono_inact + Map_mono_inact + b2264 [mitochondrion] + for + met-L

3209. b2264_fold_spon
   b2264 [mitochondrion] -> MenD_mono

3210. b2265_maturation1
   Def_mono + Map_mono + b2265 [aa] <-> b2265_def_map_cplx

3211. b2265_maturation2
   b2265_def_map_cplx + 2 H2O -> Def_mono_inact + Map_mono_inact + b2265 [mitochondrion] + for + met-L

3212. b2265_fold_spon
   b2265 [mitochondrion] -> MenF_mono

3213. b2268_maturation1
   Def_mono + Map_mono + b2268 [aa] <-> b2268_def_map_cplx

3214. b2268_maturation2
   b2268_def_map_cplx + 2 H2O -> Def_mono_inact + Map_mono_inact + b2268 [mitochondrion] + for + met-L

3215. b2268_ion_BIND
   b2268 [mitochondrion] + zn2 <-> b2268_m_Zn

3216. b2276_maturation1
   Def_mono + Map_mono + b2276 [aa] <-> b2276_def_map_cplx

3217. b2276_maturation2
   b2276_def_map_cplx + 2 H2O -> Def_mono_inact + Map_mono_inact + b2276 [mitochondrion] + for + met-L

3218. b2276_fold_spon
   b2276 [mitochondrion] -> NuoN_mono

3219. b2277_maturation1
   Def_mono + Map_mono + b2277 [aa] <-> b2277_def_map_cplx

3220. b2277_maturation2
   b2277_def_map_cplx + 2 H2O -> Def_mono_inact + Map_mono_inact + b2277 [mitochondrion] + for + met-L

3221. b2277_fold_spon
   b2277 [mitochondrion] -> NuoM_mono

3222. b2278_maturation1
   Def_mono + Map_mono + b2278 [aa] <-> b2278_def_map_cplx

3223. b2278_maturation2
   b2278_def_map_cplx + 2 H2O -> Def_mono_inact + Map_mono_inact + b2278 [mitochondrion] + for + met-L

3224. b2278_fold_spon
   b2278 [mitochondrion] -> NuoL_mono

3225. b2279_maturation1
   Def_mono + Map_mono + b2279 [aa] <-> b2279_def_map_cplx

3226. b2279_maturation2
   b2279_def_map_cplx + 2 H2O -> Def_mono_inact + Map_mono_inact + b2279 [mitochondrion] + for + met-L

3227. b2279_fold_spon
   b2279 [mitochondrion] -> NuoK_mono

3228. b2280_maturation1
   Def_mono + Map_mono + b2280 [aa] <-> b2280_def_map_cplx

3229. b2280_maturation2
   b2280_def_map_cplx + 2 H2O -> Def_mono_inact + Map_mono_inact + b2280 [mitochondrion] + for + met-L

3230. b2280_fold_spon
   b2280 [mitochondrion] -> NuoJ_mono

3231. b2281_maturation1
   Def_mono + b2281 [aa] <-> b2281_def_cplx

3232. b2281_maturation2
   b2281_def_cplx + H2O -> Def_mono_inact + b2281 [mitochondrion] + for

3233. b2281_fold_spon
   b2281 [mitochondrion] -> NuoI_mono

3234. b2282_maturation1
   Def_mono + Map_mono + b2282 [aa] <-> b2282_def_map_cplx

3235. b2282_maturation2
   b2282_def_map_cplx + 2 H2O -> Def_mono_inact + Map_mono_inact + b2282 [mitochondrion] + for + met-L

3236. b2282_fold_spon
   b2282 [mitochondrion] -> NuoH_mono

3237. b2283_maturation1
   Def_mono + Map_mono + b2283 [aa] <-> b2283_def_map_cplx

3238. b2283_maturation2
   b2283_def_map_cplx + 4 H2O -> Def_mono_inact + Map_mono_inact + b2283 [mitochondrion] + for + leu-L + 2 met-L

3239. b2283_fold_spon
   b2283 [mitochondrion] -> NuoG_mono

3240. b2284_maturation1
   Def_mono + b2284 [aa] <-> b2284_def_cplx

3241. b2284_maturation2
   b2284_def_cplx + H2O -> Def_mono_inact + b2284 [mitochondrion] + for

3242. b2284_fold_GroEL/ES_1
   GroEL.(7)ADP.cisGroES + 7 ATP C10H12N5O13P3 + b2284 [mitochondrion] + transGroES_hepta -> 7 ADP C10H12N5O10P2 + b2284_m_GroEL.(7)ATP.transGroES + cisGroES_hepta

3243. b2284_fold_KJE_1
   DnaJ_dim + DnaK_mono.ATP + b2284 [mitochondrion] <-> b2284_m_DnaKJ_complex

3244. b2285_maturation1
   Def_mono + b2285 [aa] <-> b2285_def_cplx

3245. b2285_maturation2
   b2285_def_cplx + H2O -> Def_mono_inact + b2285 [mitochondrion] + for

3246. b2285_fold_GroEL/ES_1
   GroEL.(7)ADP.cisGroES + 7 ATP C10H12N5O13P3 + b2285 [mitochondrion] + transGroES_hepta -> 7 ADP C10H12N5O10P2 + b2285_m_GroEL.(7)ATP.transGroES + cisGroES_hepta

3247. b2285_fold_KJE_1
   DnaJ_dim + DnaK_mono.ATP + b2285 [mitochondrion] <-> b2285_m_DnaKJ_complex

3248. b2286_maturation1
   Def_mono + Map_mono + b2286 [aa] <-> b2286_def_map_cplx

3249. b2286_maturation2
   b2286_def_map_cplx + 2 H2O -> Def_mono_inact + Map_mono_inact + b2286 [mitochondrion] + for + met-L

3250. b2286_fold_GroEL/ES_1
   GroEL.(7)ADP.cisGroES + 7 ATP C10H12N5O13P3 + b2286 [mitochondrion] + transGroES_hepta -> 7 ADP C10H12N5O10P2 + b2286_m_GroEL.(7)ATP.transGroES + cisGroES_hepta

3251. b2286_fold_KJE_1
   DnaJ_dim + DnaK_mono.ATP + b2286 [mitochondrion] <-> b2286_m_DnaKJ_complex

3252. b2287_maturation1
   Def_mono + b2287 [aa] <-> b2287_def_cplx

3253. b2287_maturation2
   b2287_def_cplx + H2O -> Def_mono_inact + b2287 [mitochondrion] + for

3254. b2287_fold_KJE_1
   DnaJ_dim + DnaK_mono.ATP + b2287 [mitochondrion] <-> b2287_m_DnaKJ_complex

3255. b2287_fold_spon
   b2287 [mitochondrion] -> NuoB_mono

3256. b2288_maturation1
   Def_mono + Map_mono + b2288 [aa] <-> b2288_def_map_cplx

3257. b2288_maturation2
   b2288_def_map_cplx + 2 H2O -> Def_mono_inact + Map_mono_inact + b2288 [mitochondrion] + for + met-L

3258. b2288_fold_spon
   b2288 [mitochondrion] -> NuoA_mono

3259. b2291_maturation1
   Def_mono + Map_mono + b2291 [aa] <-> b2291_def_map_cplx

3260. b2291_maturation2
   b2291_def_map_cplx + 2 H2O -> Def_mono_inact + Map_mono_inact + b2291 [mitochondrion] + for + met-L

3261. b2291_fold_spon
   b2291 [mitochondrion] -> YfbR_mono

3262. b2296_maturation1
   Def_mono + Map_mono + b2296 [aa] <-> b2296_def_map_cplx

3263. b2296_maturation2
   b2296_def_map_cplx + 2 H2O -> Def_mono_inact + Map_mono_inact + b2296 [mitochondrion] + for + met-L

3264. b2296_fold_GroEL/ES_1
   GroEL.(7)ADP.cisGroES + 7 ATP C10H12N5O13P3 + b2296 [mitochondrion] + transGroES_hepta -> 7 ADP C10H12N5O10P2 + b2296_m_GroEL.(7)ATP.transGroES + cisGroES_hepta

3265. b2296_fold_KJE_1
   DnaJ_dim + DnaK_mono.ATP + b2296 [mitochondrion] <-> b2296_m_DnaKJ_complex

3266. b2296_fold_spon
   b2296 [mitochondrion] -> AckA_mono

3267. b2297_maturation1
   Def_mono + b2297 [aa] <-> b2297_def_cplx

3268. b2297_maturation2
   b2297_def_cplx + H2O -> Def_mono_inact + b2297 [mitochondrion] + for

3269. b2297_fold_KJE_1
   DnaJ_dim + DnaK_mono.ATP + b2297 [mitochondrion] <-> b2297_m_DnaKJ_complex

3270. b2297_fold_spon
   b2297 [mitochondrion] -> Pta_mono

3271. b2303_maturation1
   Def_mono + Map_mono + b2303 [aa] <-> b2303_def_map_cplx

3272. b2303_maturation2
   b2303_def_map_cplx + 2 H2O -> Def_mono_inact + Map_mono_inact + b2303 [mitochondrion] + for + met-L

3273. b2303_fold_spon
   b2303 [mitochondrion] -> FolX_mono

3274. b2304_maturation1
   Def_mono + Map_mono + b2304 [aa] <-> b2304_def_map_cplx

3275. b2304_maturation2
   b2304_def_map_cplx + 2 H2O -> Def_mono_inact + Map_mono_inact + b2304 [mitochondrion] + for + met-L

3276. b2304_fold_spon
   b2304 [mitochondrion] -> YfcH_mono

3277. b2306_maturation1
   Def_mono + Map_mono + b2306 [aa] <-> b2306_def_map_cplx

3278. b2306_maturation2
   b2306_def_map_cplx + 2 H2O -> Def_mono_inact + Map_mono_inact + b2306 [mitochondrion] + for + met-L

3279. b2306_fold_spon
   b2306 [mitochondrion] -> HisP_mono

3280. b2307_maturation1
   Def_mono + Map_mono + b2307 [aa] <-> b2307_def_map_cplx

3281. b2307_maturation2
   b2307_def_map_cplx + 2 H2O -> Def_mono_inact + Map_mono_inact + b2307 [mitochondrion] + for + met-L

3282. b2307_fold_spon
   b2307 [mitochondrion] -> HisM_mono

3283. b2308_maturation1
   Def_mono + Map_mono + b2308 [aa] <-> b2308_def_map_cplx

3284. b2308_maturation2
   b2308_def_map_cplx + 2 H2O -> Def_mono_inact + Map_mono_inact + b2308 [mitochondrion] + for + met-L

3285. b2308_fold_spon
   b2308 [mitochondrion] -> HisQ_mono

3286. b2309_fold_spon
   b2309 [mitochondrion] -> HisJ_mono

3287. b2309_maturation1
   Def_mono + Map_mono + b2309 [aa] <-> b2309_def_map_cplx

3288. b2310_fold_spon
   b2310 [mitochondrion] -> ArgT_mono

3289. b2310_maturation1
   Def_mono + Map_mono + b2310 [aa] <-> b2310_def_map_cplx

3290. b2311_maturation1
   Def_mono + Map_mono + b2311 [aa] <-> b2311_def_map_cplx

3291. b2311_maturation2
   b2311_def_map_cplx + 2 H2O -> Def_mono_inact + Map_mono_inact + b2311 [mitochondrion] + for + met-L

3292. b2311_fold_spon
   b2311 [mitochondrion] -> UbiX_mono

3293. b2312_maturation1
   Def_mono + Map_mono + b2312 [aa] <-> b2312_def_map_cplx

3294. b2312_maturation2
   b2312_def_map_cplx + 2 H2O -> Def_mono_inact + Map_mono_inact + b2312 [mitochondrion] + for + met-L

3295. b2312_fold_spon
   b2312 [mitochondrion] -> PurF_mono

3296. b2313_maturation1
   Def_mono + Map_mono + b2313 [aa] <-> b2313_def_map_cplx

3297. b2313_maturation2
   b2313_def_map_cplx + 2 H2O -> Def_mono_inact + Map_mono_inact + b2313 [mitochondrion] + for + met-L

3298. b2313_fold_spon
   b2313 [mitochondrion] -> CvpA_mono

3299. b2314_fold_spon
   b2314 [mitochondrion] -> DedD_mono

3300. b2314_maturation1
   Def_mono + Map_mono + b2314 [aa] <-> b2314_def_map_cplx

3301. b2315_maturation1
   Def_mono + b2315 [aa] <-> b2315_def_cplx

3302. b2315_maturation2
   b2315_def_cplx + 3 H2O -> Def_mono_inact + b2315 [mitochondrion] + for + gly + lys-L

3303. b2315_fold_spon
   b2315 [mitochondrion] -> FolC_mono

3304. LYSt3pp_ArgO_A
   ArgO_mono + lys-L + H+ [compartment p] -> ArgO_lys-L_cplx

3305. b2316_maturation1
   Def_mono + Map_mono + b2316 [aa] <-> b2316_def_map_cplx

3306. b2316_maturation2
   b2316_def_map_cplx + 2 H2O -> Def_mono_inact + Map_mono_inact + b2316 [mitochondrion] + for + met-L

3307. b2316_fold_spon
   b2316 [mitochondrion] -> AccD_mono

3308. b2317_maturation1
   Def_mono + Map_mono + b2317 [aa] <-> b2317_def_map_cplx

3309. b2317_maturation2
   b2317_def_map_cplx + 2 H2O -> Def_mono_inact + Map_mono_inact + b2317 [mitochondrion] + for + met-L

3310. b2317_fold_spon
   b2317 [mitochondrion] -> DedA_mono

3311. b2318_maturation1
   Def_mono + Map_mono + b2318 [aa] <-> b2318_def_map_cplx

3312. b2318_maturation2
   b2318_def_map_cplx + 2 H2O -> Def_mono_inact + Map_mono_inact + b2318 [mitochondrion] + for + met-L

3313. b2318_fold_spon
   b2318 [mitochondrion] -> TruA_mono

3314. b2319_maturation1
   Def_mono + b2319 [aa] <-> b2319_def_cplx

3315. b2319_maturation2
   b2319_def_cplx + H2O -> Def_mono_inact + b2319 [mitochondrion] + for

3316. b2319_fold_spon
   b2319 [mitochondrion] -> Usg_mono

3317. b2320_maturation1
   Def_mono + Map_mono + b2320 [aa] <-> b2320_def_map_cplx

3318. b2320_maturation2
   b2320_def_map_cplx + 2 H2O -> Def_mono_inact + Map_mono_inact + b2320 [mitochondrion] + for + met-L

3319. b2320_fold_spon
   b2320 [mitochondrion] -> PdxB_mono

3320. b2323_maturation1
   Def_mono + b2323 [aa] <-> b2323_def_cplx

3321. b2323_maturation2
   b2323_def_cplx + H2O -> Def_mono_inact + b2323 [mitochondrion] + for

3322. b2323_fold_GroEL/ES_1
   GroEL.(7)ADP.cisGroES + 7 ATP C10H12N5O13P3 + b2323 [mitochondrion] + transGroES_hepta -> 7 ADP C10H12N5O10P2 + b2323_m_GroEL.(7)ATP.transGroES + cisGroES_hepta

3323. b2323_fold_KJE_1
   DnaJ_dim + DnaK_mono.ATP + b2323 [mitochondrion] <-> b2323_m_DnaKJ_complex

3324. b2323_fold_spon
   b2323 [mitochondrion] -> FabB_mono

3325. b2324_maturation1
   Def_mono + Map_mono + b2324 [aa] <-> b2324_def_map_cplx

3326. b2324_maturation2
   b2324_def_map_cplx + 2 H2O -> Def_mono_inact + Map_mono_inact + b2324 [mitochondrion] + for + met-L

3327. b2324_fold_spon
   b2324 [mitochondrion] -> TrmC_mono

3328. b2325_maturation1
   Def_mono + Map_mono + b2325 [aa] <-> b2325_def_map_cplx

3329. b2325_maturation2
   b2325_def_map_cplx + 2 H2O -> Def_mono_inact + Map_mono_inact + b2325 [mitochondrion] + for + met-L

3330. b2325_fold_spon
   b2325 [mitochondrion] -> YfcL_mono

3331. b2326_maturation1
   Def_mono + Map_mono + b2326 [aa] <-> b2326_def_map_cplx

3332. b2326_maturation2
   b2326_def_map_cplx + 2 H2O -> Def_mono_inact + Map_mono_inact + b2326 [mitochondrion] + for + met-L

3333. b2326_fold_spon
   b2326 [mitochondrion] -> YfcM_mono

3334. b2327_maturation1
   Def_mono + Map_mono + b2327 [aa] <-> b2327_def_map_cplx

3335. b2327_maturation2
   b2327_def_map_cplx + 2 H2O -> Def_mono_inact + Map_mono_inact + b2327 [mitochondrion] + for + met-L

3336. b2327_fold_spon
   b2327 [mitochondrion] -> YfcA_mono

3337. b2328_fold_spon
   b2328 [mitochondrion] -> MepA_mono

3338. MepA_export[p]
   MepA_mono -> MepA_mono [compartment p]

3339. MDDEP1pp_MepA[p]_A
   H2O [compartment p] + Two disacharide linked murein units, tetrapeptide corsslinked tetrapeptide (A2pm->D-ala) (middle of chain) [compartment p] + MepA_mono [compartment p] -> MepA_murein4px4p[p]_cplx

3340. MDDEP2pp_MepA[p]_A
   H2O [compartment p] + Two disacharide linked murein units, tripeptide crosslinked tetrapeptide (A2pm->D-ala) (middle of chain) [compartment p] + MepA_mono [compartment p] -> MepA_murein3px4p[p]_cplx

3341. MDDEP3pp_MepA[p]_A
   H2O [compartment p] + Two disacharide linked murein units, pentapeptide crosslinked tetrapeptide (A2pm->D-ala) (middle of chain) [compartment p] + MepA_mono [compartment p] -> MepA_murein5px4p[p]_cplx

3342. MDDEP4pp_MepA[p]_A
   H2O [compartment p] + murein4px4px4p [compartment p] + MepA_mono [compartment p] -> MepA_murein4px4px4p[p]_cplx

3343. DM_MepA_mono[p]
   MepA_mono [compartment p] + DM_MepA_mono[p]_ProtM_min_slack + 100000 DM_MepA_mono[p]_ProtM_max_slack ->

3344. b2328_maturation1
   Def_mono + Map_mono + b2328 [aa] <-> b2328_def_map_cplx

3345. b2329_maturation1
   Def_mono + Map_mono + b2329 [aa] <-> b2329_def_map_cplx

3346. b2329_maturation2
   b2329_def_map_cplx + 2 H2O -> Def_mono_inact + Map_mono_inact + b2329 [mitochondrion] + for + met-L

3347. b2329_fold_spon
   b2329 [mitochondrion] -> AroC_mono

3348. b2330_maturation1
   Def_mono + Map_mono + b2330 [aa] <-> b2330_def_map_cplx

3349. b2330_maturation2
   b2330_def_map_cplx + 2 H2O -> Def_mono_inact + Map_mono_inact + b2330 [mitochondrion] + for + met-L

3350. b2330_fold_spon
   b2330 [mitochondrion] -> PrmB_mono

3351. b2341_maturation1
   Def_mono + Map_mono + b2341 [aa] <-> b2341_def_map_cplx

3352. b2341_maturation2
   b2341_def_map_cplx + 2 H2O -> Def_mono_inact + Map_mono_inact + b2341 [mitochondrion] + for + met-L

3353. b2341_fold_spon
   b2341 [mitochondrion] -> YfcX_mono

3354. b2342_maturation1
   Def_mono + Map_mono + b2342 [aa] <-> b2342_def_map_cplx

3355. b2342_maturation2
   b2342_def_map_cplx + 2 H2O -> Def_mono_inact + Map_mono_inact + b2342 [mitochondrion] + for + met-L

3356. b2342_fold_spon
   b2342 [mitochondrion] -> YfcY_mono

3357. b2344_maturation1
   Def_mono + b2344 [aa] <-> b2344_def_cplx

3358. b2344_maturation2
   b2344_def_cplx + H2O -> Def_mono_inact + b2344 [mitochondrion] + for

3359. b2344_fold_spon
   b2344 [mitochondrion] -> FadL_mono

3360. FadL_export[p]
   FadL_mono -> FadL_mono [compartment p]

3361. FadL_export[e]
   FadL_mono [compartment p] -> FadL_mono [extracellular space]

3362. DDCAtexi_FadL[e]_A
   ddca [extracellular space] + FadL_mono [extracellular space] -> FadL_ddca[e]_cplx

3363. HDCAtexi_FadL[e]_A
   hdca [extracellular space] + FadL_mono [extracellular space] -> FadL_hdca[e]_cplx

3364. HDCEAtexi_FadL[e]_A
   Hexadecenoate (n-C16:1) [extracellular space] + FadL_mono [extracellular space] -> FadL_hdcea[e]_cplx

3365. OCDCAtexi_FadL[e]_A
   Octadecanoate (n-C18:0) [extracellular space] + FadL_mono [extracellular space] -> FadL_ocdca[e]_cplx

3366. OCDCEAtexi_FadL[e]_A
   Octadecenoate (n-C18:1) [extracellular space] + FadL_mono [extracellular space] -> FadL_ocdcea[e]_cplx

3367. TTDCAtexi_FadL[e]_A
   Tetradecanoate (n-C14:0) [extracellular space] + FadL_mono [extracellular space] -> FadL_ttdca[e]_cplx

3368. TTDCEAtexi_FadL[e]_A
   Tetradecenoate (n-C14:1) [extracellular space] + FadL_mono [extracellular space] -> FadL_ttdcea[e]_cplx

3369. DM_FadL_mono[e]
   FadL_mono [extracellular space] + DM_FadL_mono[e]_ProtM_min_slack + 100000 DM_FadL_mono[e]_ProtM_max_slack ->

3370. b2365_maturation1
   Def_mono + Map_mono + b2365 [aa] <-> b2365_def_map_cplx

3371. b2365_maturation2
   b2365_def_map_cplx + 2 H2O -> Def_mono_inact + Map_mono_inact + b2365 [mitochondrion] + for + met-L

3372. b2365_fold_spon
   b2365 [mitochondrion] -> DsdX_mono

3373. b2366_maturation1
   Def_mono + b2366 [aa] <-> b2366_def_cplx

3374. b2366_maturation2
   b2366_def_cplx + H2O -> Def_mono_inact + b2366 [mitochondrion] + for

3375. b2366_fold_spon
   b2366 [mitochondrion] -> DsdA_mono

3376. b2378_maturation1
   Def_mono + Map_mono + b2378 [aa] <-> b2378_def_map_cplx

3377. b2378_maturation2
   b2378_def_map_cplx + 2 H2O -> Def_mono_inact + Map_mono_inact + b2378 [mitochondrion] + for + met-L

3378. b2378_fold_spon
   b2378 [mitochondrion] -> Ddg_mono

3379. b2388_maturation1
   Def_mono + Map_mono + b2388 [aa] <-> b2388_def_map_cplx

3380. b2388_maturation2
   b2388_def_map_cplx + 2 H2O -> Def_mono_inact + Map_mono_inact + b2388 [mitochondrion] + for + met-L

3381. b2388_fold_spon
   b2388 [mitochondrion] -> Glk_mono

3382. b2392_maturation1
   Def_mono + Map_mono + b2392 [aa] <-> b2392_def_map_cplx

3383. b2392_maturation2
   b2392_def_map_cplx + 2 H2O -> Def_mono_inact + Map_mono_inact + b2392 [mitochondrion] + for + met-L

3384. b2392_fold_spon
   b2392 [mitochondrion] -> MntH_mono

3385. MntH_export[p]
   MntH_mono -> MntH_mono [compartment p]

3386. FE2t2pp_MntH[p]_A
   fe2 [compartment p] + H+ [compartment p] + MntH_mono [compartment p] -> MntH_fe2[p]_cplx

3387. MNt2pp_MntH[p]_A
   H+ [compartment p] + mn2 [compartment p] + MntH_mono [compartment p] -> MntH_mn2[p]_cplx

3388. DM_MntH_mono[p]
   MntH_mono [compartment p] + DM_MntH_mono[p]_ProtM_min_slack + 100000 DM_MntH_mono[p]_ProtM_max_slack ->

3389. b2393_maturation1
   Def_mono + Map_mono + b2393 [aa] <-> b2393_def_map_cplx

3390. b2393_maturation2
   b2393_def_map_cplx + 2 H2O -> Def_mono_inact + Map_mono_inact + b2393 [mitochondrion] + for + met-L

3391. b2393_fold_spon
   b2393 [mitochondrion] -> NupC_mono

3392. NupC_export[p]
   NupC_mono -> NupC_mono [compartment p]

3393. DADNt2pp_NupC[p]_A
   dad-2 [compartment p] + H+ [compartment p] + NupC_mono [compartment p] -> NupC_dad-2[p]_cplx

3394. DURIt2pp_NupC[p]_A
   duri [compartment p] + H+ [compartment p] + NupC_mono [compartment p] -> NupC_duri[p]_cplx

3395. ADNt2pp_NupC[p]_A
   adn [compartment p] + H+ [compartment p] + NupC_mono [compartment p] -> NupC_adn[p]_cplx

3396. CYTDt2pp_NupC[p]_A
   cytd [compartment p] + H+ [compartment p] + NupC_mono [compartment p] -> NupC_cytd[p]_cplx

3397. DCYTt2pp_NupC[p]_A
   dcyt [compartment p] + H+ [compartment p] + NupC_mono [compartment p] -> NupC_dcyt[p]_cplx

3398. THMDt2pp_NupC[p]_A
   H+ [compartment p] + thymd [compartment p] + NupC_mono [compartment p] -> NupC_thymd[p]_cplx

3399. URIt2pp_NupC[p]_A
   H+ [compartment p] + uri [compartment p] + NupC_mono [compartment p] -> NupC_uri[p]_cplx

3400. DM_NupC_mono[p]
   NupC_mono [compartment p] + DM_NupC_mono[p]_ProtM_min_slack + 100000 DM_NupC_mono[p]_ProtM_max_slack ->

3401. b2400_maturation1
   Def_mono + Map_mono + b2400 [aa] <-> b2400_def_map_cplx

3402. b2400_maturation2
   b2400_def_map_cplx + 2 H2O -> Def_mono_inact + Map_mono_inact + b2400 [mitochondrion] + for + met-L

3403. b2400_ion_BIND
   b2400 [mitochondrion] + zn2 <-> b2400_m_Zn

3404. b2406_maturation1
   Def_mono + Map_mono + b2406 [aa] <-> b2406_def_map_cplx

3405. b2406_maturation2
   b2406_def_map_cplx + 2 H2O -> Def_mono_inact + Map_mono_inact + b2406 [mitochondrion] + for + met-L

3406. b2406_fold_spon
   b2406 [mitochondrion] -> XapB_mono

3407. XapB_export[p]
   XapB_mono -> XapB_mono [compartment p]

3408. ADNt2rpp_XapB[p]_A
   adn [compartment p] + H+ [compartment p] + XapB_mono [compartment p] -> XapB_adn[p]_cplx

3409. CYTDt2rpp_XapB[p]_A
   cytd [compartment p] + H+ [compartment p] + XapB_mono [compartment p] -> XapB_cytd[p]_cplx

3410. INSt2rpp_XapB[p]_A
   H+ [compartment p] + ins [compartment p] + XapB_mono [compartment p] -> XapB_ins[p]_cplx

3411. THMDt2rpp_XapB[p]_A
   H+ [compartment p] + thymd [compartment p] + XapB_mono [compartment p] -> XapB_thymd[p]_cplx

3412. URIt2rpp_XapB[p]_A
   H+ [compartment p] + uri [compartment p] + XapB_mono [compartment p] -> XapB_uri[p]_cplx

3413. XTSNt2rpp_XapB[p]_A
   H+ [compartment p] + xtsn [compartment p] + XapB_mono [compartment p] -> XapB_xtsn[p]_cplx

3414. ADNt2rpp_XapB[p]_E
   H+ + adn + XapB_mono [compartment p] -> XapB_adn_cplx_R

3415. CYTDt2rpp_XapB[p]_E
   H+ + cytd + XapB_mono [compartment p] -> XapB_cytd_cplx_R

3416. INSt2rpp_XapB[p]_E
   H+ + ins + XapB_mono [compartment p] -> XapB_ins_cplx_R

3417. THMDt2rpp_XapB[p]_E
   H+ + thymd + XapB_mono [compartment p] -> XapB_thymd_cplx_R

3418. URIt2rpp_XapB[p]_E
   H+ + uri + XapB_mono [compartment p] -> XapB_uri_cplx_R

3419. XTSNt2rpp_XapB[p]_E
   H+ + xtsn + XapB_mono [compartment p] -> XapB_xtsn_cplx_R

3420. DM_XapB_mono[p]
   XapB_mono [compartment p] + DM_XapB_mono[p]_ProtM_min_slack + 100000 DM_XapB_mono[p]_ProtM_max_slack ->

3421. b2407_maturation1
   Def_mono + Map_mono + b2407 [aa] <-> b2407_def_map_cplx

3422. b2407_maturation2
   b2407_def_map_cplx + 2 H2O -> Def_mono_inact + Map_mono_inact + b2407 [mitochondrion] + for + met-L

3423. b2407_fold_spon
   b2407 [mitochondrion] -> XapA_mono

3424. b2411_maturation1
   Def_mono + b2411 [aa] <-> b2411_def_cplx

3425. b2411_maturation2
   b2411_def_cplx + H2O -> Def_mono_inact + b2411 [mitochondrion] + for

3426. b2411_fold_spon
   b2411 [mitochondrion] -> LigA_mono

3427. b2414_maturation1
   Def_mono + Map_mono + b2414 [aa] <-> b2414_def_map_cplx

3428. b2414_maturation2
   b2414_def_map_cplx + 2 H2O -> Def_mono_inact + Map_mono_inact + b2414 [mitochondrion] + for + met-L

3429. b2414_fold_spon
   b2414 [mitochondrion] -> CysK_mono

3430. b2415_maturation1
   Def_mono + b2415 [aa] <-> b2415_def_cplx

3431. b2415_maturation2
   b2415_def_cplx + H2O -> Def_mono_inact + b2415 [mitochondrion] + for

3432. b2415_fold_spon
   b2415 [mitochondrion] -> PtsH_mono

3433. b2416_maturation1
   Def_mono + b2416 [aa] <-> b2416_def_cplx

3434. b2416_maturation2
   b2416_def_cplx + H2O -> Def_mono_inact + b2416 [mitochondrion] + for

3435. b2416_fold_spon
   b2416 [mitochondrion] -> PtsI_mono

3436. b2417_maturation1
   Def_mono + Map_mono + b2417 [aa] <-> b2417_def_map_cplx

3437. b2417_maturation2
   b2417_def_map_cplx + 2 H2O -> Def_mono_inact + Map_mono_inact + b2417 [mitochondrion] + for + met-L

3438. b2417_fold_GroEL/ES_1
   GroEL.(7)ADP.cisGroES + 7 ATP C10H12N5O13P3 + b2417 [mitochondrion] + transGroES_hepta -> 7 ADP C10H12N5O10P2 + b2417_m_GroEL.(7)ATP.transGroES + cisGroES_hepta

3439. b2417_fold_KJE_1
   DnaJ_dim + DnaK_mono.ATP + b2417 [mitochondrion] <-> b2417_m_DnaKJ_complex

3440. b2417_fold_spon
   b2417 [mitochondrion] -> Crr_mono

3441. b2418_maturation1
   Def_mono + Map_mono + b2418 [aa] <-> b2418_def_map_cplx

3442. b2418_maturation2
   b2418_def_map_cplx + 2 H2O -> Def_mono_inact + Map_mono_inact + b2418 [mitochondrion] + for + met-L

3443. b2418_fold_spon
   b2418 [mitochondrion] -> PdxK_mono

3444. b2421_maturation1
   Def_mono + b2421 [aa] <-> b2421_def_cplx

3445. b2421_maturation2
   b2421_def_cplx + 4 H2O -> Def_mono_inact + ala-L + b2421 [mitochondrion] + for + gly + ile-L

3446. b2421_fold_spon
   b2421 [mitochondrion] -> CysM_mono

3447. b2422_maturation1
   Def_mono + Map_mono + b2422 [aa] <-> b2422_def_map_cplx

3448. b2422_maturation2
   b2422_def_map_cplx + 2 H2O -> Def_mono_inact + Map_mono_inact + b2422 [mitochondrion] + for + met-L

3449. b2422_fold_spon
   b2422 [mitochondrion] -> CysA_mono

3450. b2423_maturation1
   Def_mono + Map_mono + b2423 [aa] <-> b2423_def_map_cplx

3451. b2423_maturation2
   b2423_def_map_cplx + 2 H2O -> Def_mono_inact + Map_mono_inact + b2423 [mitochondrion] + for + met-L

3452. b2423_fold_spon
   b2423 [mitochondrion] -> CysW_mono

3453. b2424_maturation1
   Def_mono + Map_mono + b2424 [aa] <-> b2424_def_map_cplx

3454. b2424_maturation2
   b2424_def_map_cplx + 2 H2O -> Def_mono_inact + Map_mono_inact + b2424 [mitochondrion] + for + met-L

3455. b2424_fold_spon
   b2424 [mitochondrion] -> CysU_mono

3456. b2425_fold_spon
   b2425 [mitochondrion] -> CysP_mono

3457. b2425_maturation1
   Def_mono + Map_mono + b2425 [aa] <-> b2425_def_map_cplx

3458. b2428_maturation1
   Def_mono + b2428 [aa] <-> b2428_def_cplx

3459. b2428_maturation2
   b2428_def_cplx + 2 H2O -> Def_mono_inact + b2428 [mitochondrion] + for + met-L

3460. b2428_fold_spon
   b2428 [mitochondrion] -> YfeU_mono

3461. b2429_maturation1
   Def_mono + Map_mono + b2429 [aa] <-> b2429_def_map_cplx

3462. b2429_maturation2
   b2429_def_map_cplx + 2 H2O -> Def_mono_inact + Map_mono_inact + b2429 [mitochondrion] + for + met-L

3463. b2429_fold_spon
   b2429 [mitochondrion] -> MurP_mono

3464. b2430_fold_spon
   b2430 [mitochondrion] -> YfeW_mono

3465. b2430_maturation1
   Def_mono + b2430 [aa] <-> b2430_def_cplx

3466. b2435_fold_GroEL/ES_1
   GroEL.(7)ADP.cisGroES + 7 ATP C10H12N5O13P3 + b2435 [mitochondrion] + transGroES_hepta -> 7 ADP C10H12N5O10P2 + b2435_m_GroEL.(7)ATP.transGroES + cisGroES_hepta

3467. b2435_maturation1
   Def_mono + Map_mono + b2435 [aa] <-> b2435_def_map_cplx

3468. b2436_maturation1
   Def_mono + Map_mono + b2436 [aa] <-> b2436_def_map_cplx

3469. b2436_maturation2
   b2436_def_map_cplx + 2 H2O -> Def_mono_inact + Map_mono_inact + b2436 [mitochondrion] + for + met-L

3470. b2436_fold_spon
   b2436 [mitochondrion] -> HemF_mono

3471. b2437_maturation1
   Def_mono + Map_mono + b2437 [aa] <-> b2437_def_map_cplx

3472. b2437_maturation2
   b2437_def_map_cplx + 2 H2O -> Def_mono_inact + Map_mono_inact + b2437 [mitochondrion] + for + met-L

3473. b2437_fold_spon
   b2437 [mitochondrion] -> YfeG_mono

3474. b2438_fold_spon
   b2438 [mitochondrion] -> YffI_mono

3475. b2438_maturation1
   Def_mono + Map_mono + b2438 [aa] <-> b2438_def_map_cplx

3476. b2439_maturation1
   Def_mono + Map_mono + b2439 [aa] <-> b2439_def_map_cplx

3477. b2439_maturation2
   b2439_def_map_cplx + 2 H2O -> Def_mono_inact + Map_mono_inact + b2439 [mitochondrion] + for + met-L

3478. b2439_fold_spon
   b2439 [mitochondrion] -> EutL_mono

3479. b2440_maturation1
   Def_mono + b2440 [aa] <-> b2440_def_cplx

3480. b2440_maturation2
   b2440_def_cplx + H2O -> Def_mono_inact + b2440 [mitochondrion] + for

3481. b2440_fold_spon
   b2440 [mitochondrion] -> EutC_mono

3482. b2441_maturation1
   Def_mono + b2441 [aa] <-> b2441_def_cplx

3483. b2441_maturation2
   b2441_def_cplx + H2O -> Def_mono_inact + b2441 [mitochondrion] + for

3484. b2441_fold_GroEL/ES_1
   GroEL.(7)ADP.cisGroES + 7 ATP C10H12N5O13P3 + b2441 [mitochondrion] + transGroES_hepta -> 7 ADP C10H12N5O10P2 + b2441_m_GroEL.(7)ATP.transGroES + cisGroES_hepta

3485. b2457_fold_spon
   b2457 [mitochondrion] -> CchA_mono

3486. b2457_maturation1
   Def_mono + Map_mono + b2457 [aa] <-> b2457_def_map_cplx

3487. b2458_maturation1
   Def_mono + Map_mono + b2458 [aa] <-> b2458_def_map_cplx

3488. b2458_maturation2
   b2458_def_map_cplx + 2 H2O -> Def_mono_inact + Map_mono_inact + b2458 [mitochondrion] + for + met-L

3489. b2458_fold_spon
   b2458 [mitochondrion] -> EutI_mono

3490. b2459_maturation1
   Def_mono + Map_mono + b2459 [aa] <-> b2459_def_map_cplx

3491. b2459_maturation2
   b2459_def_map_cplx + 2 H2O -> Def_mono_inact + Map_mono_inact + b2459 [mitochondrion] + for + met-L

3492. b2459_fold_spon
   b2459 [mitochondrion] -> EutT_mono

3493. b2460_maturation1
   Def_mono + Map_mono + b2460 [aa] <-> b2460_def_map_cplx

3494. b2460_maturation2
   b2460_def_map_cplx + 2 H2O -> Def_mono_inact + Map_mono_inact + b2460 [mitochondrion] + for + met-L

3495. b2460_fold_spon
   b2460 [mitochondrion] -> EutQ_mono

3496. b2461_maturation1
   Def_mono + Map_mono + b2461 [aa] <-> b2461_def_map_cplx

3497. b2461_maturation2
   b2461_def_map_cplx + 2 H2O -> Def_mono_inact + Map_mono_inact + b2461 [mitochondrion] + for + met-L

3498. b2461_fold_spon
   b2461 [mitochondrion] -> EutP_mono

3499. b2462_maturation1
   Def_mono + Map_mono + b2462 [aa] <-> b2462_def_map_cplx

3500. b2462_maturation2
   b2462_def_map_cplx + 2 H2O -> Def_mono_inact + Map_mono_inact + b2462 [mitochondrion] + for + met-L

3501. b2462_fold_spon
   b2462 [mitochondrion] -> YpfE_mono

3502. b2463_maturation1
   Def_mono + Map_mono + b2463 [aa] <-> b2463_def_map_cplx

3503. b2463_maturation2
   b2463_def_map_cplx + 2 H2O -> Def_mono_inact + Map_mono_inact + b2463 [mitochondrion] + for + met-L

3504. b2463_fold_KJE_1
   DnaJ_dim + DnaK_mono.ATP + b2463 [mitochondrion] <-> b2463_m_DnaKJ_complex

3505. b2463_fold_spon
   b2463 [mitochondrion] -> MaeB_mono

3506. b2464_maturation1
   Def_mono + Map_mono + b2464 [aa] <-> b2464_def_map_cplx

3507. b2464_maturation2
   b2464_def_map_cplx + 2 H2O -> Def_mono_inact + Map_mono_inact + b2464 [mitochondrion] + for + met-L

3508. b2464_fold_spon
   b2464 [mitochondrion] -> TalA_mono

3509. b2465_maturation1
   Def_mono + Map_mono + b2465 [aa] <-> b2465_def_map_cplx

3510. b2465_maturation2
   b2465_def_map_cplx + 2 H2O -> Def_mono_inact + Map_mono_inact + b2465 [mitochondrion] + for + met-L

3511. b2465_fold_spon
   b2465 [mitochondrion] -> TktB_mono

3512. b2467_maturation1
   Def_mono + Map_mono + b2467 [aa] <-> b2467_def_map_cplx

3513. b2467_maturation2
   b2467_def_map_cplx + 2 H2O -> Def_mono_inact + Map_mono_inact + b2467 [mitochondrion] + for + met-L

3514. b2467_fold_spon
   b2467 [mitochondrion] -> YffH_mono

3515. b2471_maturation1
   Def_mono + Map_mono + b2471 [aa] <-> b2471_def_map_cplx

3516. b2471_maturation2
   b2471_def_map_cplx + 2 H2O -> Def_mono_inact + Map_mono_inact + b2471 [mitochondrion] + for + met-L

3517. b2471_fold_spon
   b2471 [mitochondrion] -> YffB_mono

3518. b2472_maturation1
   Def_mono + Map_mono + b2472 [aa] <-> b2472_def_map_cplx

3519. b2472_maturation2
   b2472_def_map_cplx + 2 H2O -> Def_mono_inact + Map_mono_inact + b2472 [mitochondrion] + for + met-L

3520. b2472_fold_spon
   b2472 [mitochondrion] -> DapE_mono

3521. b2476_maturation1
   Def_mono + b2476 [aa] <-> b2476_def_cplx

3522. b2476_maturation2
   b2476_def_cplx + H2O -> Def_mono_inact + b2476 [mitochondrion] + for

3523. b2476_fold_spon
   b2476 [mitochondrion] -> PurC_mono

3524. b2477_fold_spon
   b2477 [mitochondrion] -> NlpB_mono

3525. b2477_maturation1
   Def_mono + Map_mono + b2477 [aa] <-> b2477_def_map_cplx

3526. b2478_maturation1
   Def_mono + b2478 [aa] <-> b2478_def_cplx

3527. b2478_maturation2
   b2478_def_cplx + H2O -> Def_mono_inact + b2478 [mitochondrion] + for

3528. b2478_fold_GroEL/ES_1
   GroEL.(7)ADP.cisGroES + 7 ATP C10H12N5O13P3 + b2478 [mitochondrion] + transGroES_hepta -> 7 ADP C10H12N5O10P2 + b2478_m_GroEL.(7)ATP.transGroES + cisGroES_hepta

3529. b2479_maturation1
   Def_mono + Map_mono + b2479 [aa] <-> b2479_def_map_cplx

3530. b2479_maturation2
   b2479_def_map_cplx + 2 H2O -> Def_mono_inact + Map_mono_inact + b2479 [mitochondrion] + for + met-L

3531. b2479_fold_spon
   b2479 [mitochondrion] -> GcvR_mono

3532. b2480_maturation1
   Def_mono + b2480 [aa] <-> b2480_def_cplx

3533. b2480_maturation2
   b2480_def_cplx + H2O -> Def_mono_inact + b2480 [mitochondrion] + for

3534. b2480_fold_spon
   b2480 [mitochondrion] -> Bcp_mono

3535. b2481_maturation1
   Def_mono + Map_mono + b2481 [aa] <-> b2481_def_map_cplx

3536. b2481_maturation2
   b2481_def_map_cplx + 2 H2O -> Def_mono_inact + Map_mono_inact + b2481 [mitochondrion] + for + met-L

3537. b2481_fold_spon
   b2481 [mitochondrion] -> HyfA_mono

3538. b2482_maturation1
   Def_mono + Map_mono + b2482 [aa] <-> b2482_def_map_cplx

3539. b2482_maturation2
   b2482_def_map_cplx + 2 H2O -> Def_mono_inact + Map_mono_inact + b2482 [mitochondrion] + for + met-L

3540. b2482_fold_spon
   b2482 [mitochondrion] -> HyfB_mono

3541. b2483_maturation1
   Def_mono + Map_mono + b2483 [aa] <-> b2483_def_map_cplx

3542. b2483_maturation2
   b2483_def_map_cplx + 2 H2O -> Def_mono_inact + Map_mono_inact + b2483 [mitochondrion] + for + met-L

3543. b2483_fold_spon
   b2483 [mitochondrion] -> HyfC_mono

3544. b2484_maturation1
   Def_mono + Map_mono + b2484 [aa] <-> b2484_def_map_cplx

3545. b2484_maturation2
   b2484_def_map_cplx + 2 H2O -> Def_mono_inact + Map_mono_inact + b2484 [mitochondrion] + for + met-L

3546. b2484_fold_spon
   b2484 [mitochondrion] -> HyfD_mono

3547. b2485_maturation1
   Def_mono + Map_mono + b2485 [aa] <-> b2485_def_map_cplx

3548. b2485_maturation2
   b2485_def_map_cplx + 2 H2O -> Def_mono_inact + Map_mono_inact + b2485 [mitochondrion] + for + met-L

3549. b2485_fold_spon
   b2485 [mitochondrion] -> HyfE_mono

3550. b2486_maturation1
   Def_mono + b2486 [aa] <-> b2486_def_cplx

3551. b2486_maturation2
   b2486_def_cplx + 2 H2O -> Def_mono_inact + b2486 [mitochondrion] + for + met-L

3552. b2486_fold_spon
   b2486 [mitochondrion] -> HyfF_mono

3553. b2487_maturation1
   Def_mono + Map_mono + b2487 [aa] <-> b2487_def_map_cplx

3554. b2487_maturation2
   b2487_def_map_cplx + 2 H2O -> Def_mono_inact + Map_mono_inact + b2487 [mitochondrion] + for + met-L

3555. b2487_fold_spon
   b2487 [mitochondrion] -> HyfG_mono

3556. b2488_maturation1
   Def_mono + Map_mono + b2488 [aa] <-> b2488_def_map_cplx

3557. b2488_maturation2
   b2488_def_map_cplx + 2 H2O -> Def_mono_inact + Map_mono_inact + b2488 [mitochondrion] + for + met-L

3558. b2488_fold_spon
   b2488 [mitochondrion] -> HyfH_mono

3559. b2489_maturation1
   Def_mono + Map_mono + b2489 [aa] <-> b2489_def_map_cplx

3560. b2489_maturation2
   b2489_def_map_cplx + 2 H2O -> Def_mono_inact + Map_mono_inact + b2489 [mitochondrion] + for + met-L

3561. b2489_fold_spon
   b2489 [mitochondrion] -> HyfI_mono

3562. b2490_maturation1
   Def_mono + Map_mono + b2490 [aa] <-> b2490_def_map_cplx

3563. b2490_maturation2
   b2490_def_map_cplx + 2 H2O -> Def_mono_inact + Map_mono_inact + b2490 [mitochondrion] + for + met-L

3564. b2490_fold_spon
   b2490 [mitochondrion] -> HyfJ_mono

3565. b2491_maturation1
   Def_mono + Map_mono + b2491 [aa] <-> b2491_def_map_cplx

3566. b2491_maturation2
   b2491_def_map_cplx + 2 H2O -> Def_mono_inact + Map_mono_inact + b2491 [mitochondrion] + for + met-L

3567. b2491_fold_spon
   b2491 [mitochondrion] -> HyfR_mono

3568. b2492_maturation1
   Def_mono + Map_mono + b2492 [aa] <-> b2492_def_map_cplx

3569. b2492_maturation2
   b2492_def_map_cplx + 2 H2O -> Def_mono_inact + Map_mono_inact + b2492 [mitochondrion] + for + met-L

3570. b2492_fold_spon
   b2492 [mitochondrion] -> FocB_mono

3571. FocB_export[p]
   FocB_mono -> FocB_mono [compartment p]

3572. FORt2pp_FocB[p]_A
   for [compartment p] + H+ [compartment p] + FocB_mono [compartment p] -> FocB_for[p]_cplx

3573. DM_FocB_mono[p]
   FocB_mono [compartment p] + DM_FocB_mono[p]_ProtM_min_slack + 100000 DM_FocB_mono[p]_ProtM_max_slack ->

3574. b2497_maturation1
   Def_mono + Map_mono + b2497 [aa] <-> b2497_def_map_cplx

3575. b2497_maturation2
   b2497_def_map_cplx + 2 H2O -> Def_mono_inact + Map_mono_inact + b2497 [mitochondrion] + for + met-L

3576. b2497_fold_spon
   b2497 [mitochondrion] -> UraA_mono

3577. UraA_export[p]
   UraA_mono -> UraA_mono [compartment p]

3578. URAt2pp_UraA[p]_A
   H+ [compartment p] + ura [compartment p] + UraA_mono [compartment p] -> UraA_ura[p]_cplx

3579. DM_UraA_mono[p]
   UraA_mono [compartment p] + DM_UraA_mono[p]_ProtM_min_slack + 100000 DM_UraA_mono[p]_ProtM_max_slack ->

3580. b2498_maturation1
   Def_mono + b2498 [aa] <-> b2498_def_cplx

3581. b2498_maturation2
   b2498_def_cplx + H2O -> Def_mono_inact + b2498 [mitochondrion] + for

3582. b2498_fold_spon
   b2498 [mitochondrion] -> Upp_mono

3583. b2499_maturation1
   Def_mono + Map_mono + b2499 [aa] <-> b2499_def_map_cplx

3584. b2499_maturation2
   b2499_def_map_cplx + 2 H2O -> Def_mono_inact + Map_mono_inact + b2499 [mitochondrion] + for + met-L